model_3HP (SysBioChalmers/workshops): Pentose phosphate pathway
Organism: Saccharomyces cerevisiae S288C
20 reactions and 25 genes.

- D-fructose 1-phosphate ⇌ D-glyceraldehyde + dihydroxyacetone phosphate in the cytoplasm. D-fructose 1-phosphate D-glyceraldehyde-3-phosphate-lyase (EC 4.1.2.13), encoded by FBA1.
- D-fructose 1,6-bisphosphate ⇌ dihydroxyacetone phosphate + glyceraldehyde 3-phosphate in the cytoplasm. fructose-bisphosphate aldolase (EC 4.1.2.13), encoded by FBA1.
- sedoheptulose 1,7-bisphosphate ⇌ D-erythrose 4-phosphate + dihydroxyacetone phosphate in the cytoplasm. sedoheptulose 1,7-bisphosphate D-glyceraldehyde-3-phosphate-lyase (EC 4.1.2.13), encoded by FBA1.
- glyceraldehyde 3-phosphate + sedoheptulose 7-phosphate ⇌ D-erythrose 4-phosphate + D-fructose 6-phosphate in the cytoplasm. transaldolase (EC 2.2.1.2), encoded by NQM1 or TAL1.
- D-erythrose 4-phosphate + D-xylulose 5-phosphate ⇌ D-fructose 6-phosphate + glyceraldehyde 3-phosphate in the cytoplasm. transketolase 2 (EC 2.2.1.1), encoded by TKL2 or TKL1.
- D-glucose 6-phosphate ⇌ D-fructose 6-phosphate in the cytoplasm. glucose-6-phosphate isomerase (EC 5.3.1.9), encoded by PGI1.
- ATP + D-fructose 6-phosphate → ADP + D-fructose 1,6-bisphosphate + H+ in the cytoplasm. phosphofructokinase (EC 2.7.1.11), encoded by PFK2 or (PFK1 and PFK2).
- D-fructose 1,6-bisphosphate + H2O → D-fructose 6-phosphate + phosphate in the cytoplasm. fructose-bisphosphatase (EC 3.1.3.11), encoded by FBP1.
- D-xylulose 5-phosphate + ribose-5-phosphate ⇌ glyceraldehyde 3-phosphate + sedoheptulose 7-phosphate in the cytoplasm. transketolase 1 (EC 2.2.1.1), encoded by TKL2 or TKL1.
- ATP + sedoheptulose 7-phosphate → ADP + H+ + sedoheptulose 1,7-bisphosphate in the cytoplasm. phosphofructokinase (s7p) (EC 2.7.1.11), encoded by PFK2 or (PFK1 and PFK2).
- 2-deoxy-D-ribose + ATP → 2-deoxy-D-ribose 5-phosphate + ADP + H+ in the cytoplasm. deoxyribokinase (EC 2.7.1.15), encoded by RBK1.
- D-glucose 6-phosphate + NADP(+) → 6-O-phosphono-D-glucono-1,5-lactone + H+ + NADPH in the cytoplasm. glucose 6-phosphate dehydrogenase (EC 1.1.1.49), encoded by ZWF1.
- 6-O-phosphono-D-glucono-1,5-lactone + H2O → 6-phospho-D-gluconate + H+ in the cytoplasm. 6-phosphogluconolactonase (EC 3.1.1.31), encoded by SOL4 or SOL3.
- 6-phospho-D-gluconate + NADP(+) → carbon dioxide + D-ribulose 5-phosphate + NADPH in the cytoplasm. phosphogluconate dehydrogenase (EC 1.1.1.44), encoded by GND2 or GND1.
- D-ribulose 5-phosphate ⇌ ribose-5-phosphate in the cytoplasm. ribose-5-phosphate isomerase (EC 5.3.1.6), encoded by RKI1.
- alpha-D-ribose 1-phosphate(2-) ⇌ ribose-5-phosphate in the cytoplasm. phosphopentomutase (EC 5.4.2.2, 5.4.2.7), encoded by PGM1 or PGM2 or PRM15.
- ATP + ribose-5-phosphate → AMP + H+ + PRPP in the cytoplasm. phosphoribosylpyrophosphate synthetase (EC 2.7.6.1), encoded by (PRS1 and PRS2) or (PRS1 and PRS3) or (PRS1 and PRS4) or (PRS2 and PRS5) or (PRS4 and PRS5).
- D-ribulose 5-phosphate ⇌ D-xylulose 5-phosphate in the cytoplasm. ribulose 5-phosphate 3-epimerase (EC 5.1.3.1), encoded by RPE1.
- D-glucose 6-phosphate ⇌ D-glucose 1-phosphate in the cytoplasm. phosphoglucomutase (EC 5.4.2.2), encoded by PGM2 or PGM1.
- ATP + D-ribose → ADP + H+ + ribose-5-phosphate in the cytoplasm. ribokinase (EC 2.7.1.15), encoded by RBK1.